One subsystem of BV (cumbof/muODE), a genome-scale metabolic model of an organism or community that the file does not name: 12 reactions and 3 genes.

1. Chorismate pyruvatemutase, EC 5.4.99.5
   Chorismate -> Prephenate  (cytosol)
   Genes: CP000139_1_2080

2. L-arogenate:2-oxoglutarate aminotransferase, EC 2.6.1.1, 2.6.1.57, 2.6.1.27
   Oxaloacetate + Pretyrosine <-> L-Aspartate + Prephenate  (cytosol)
   Genes: CP000139_1_149 or CP000139_1_2279

3. L-Aspartate:2-oxoglutarate aminotransferase, EC 2.6.1.1, 2.6.1.57, 2.6.1.27
   2-Oxoglutarate + L-Aspartate <-> L-Glutamate + Oxaloacetate  (cytosol)
   Genes: CP000139_1_149 or CP000139_1_2279

4. L-Tryptophan:2-oxoglutarate aminotransferase, EC 2.6.1.1, 2.6.1.57, 2.6.1.27
   2-Oxoglutarate + L-Tryptophan <-> L-Glutamate + Indolepyruvate  (cytosol)
   Genes: CP000139_1_149 or CP000139_1_2279

5. L-Phenylalanine:2-oxoglutarate aminotransferase, EC 2.6.1.1, 2.6.1.57, 2.6.1.27
   2-Oxoglutarate + L-Phenylalanine <-> L-Glutamate + Phenylpyruvate  (cytosol)
   Genes: CP000139_1_149 or CP000139_1_2279

6. L-Tyrosine:2-oxoglutarate aminotransferase, EC 2.6.1.1, 2.6.1.57, 2.6.1.27
   2-Oxoglutarate + L-Tyrosine <-> L-Glutamate + p-hydroxyphenylpyruvate  (cytosol)
   Genes: CP000139_1_149 or CP000139_1_2279

7. L-Cysteine:2-oxoglutarate aminotransferase, EC 2.6.1.1, 2.6.1.57, 2.6.1.27
   2-Oxoglutarate + L-Cysteine <-> L-Glutamate + Mercaptopyruvate  (cytosol)
   Genes: CP000139_1_149 or CP000139_1_2279

8. L-Cysteate:2-oxoglutarate aminotransferase, EC 2.6.1.1, 2.6.1.57, 2.6.1.27
   2-Oxoglutarate + L-Cysteate <-> L-Glutamate + 3-Sulfopyruvate  (cytosol)
   Genes: CP000139_1_149 or CP000139_1_2279

9. 3-Sulfino-L-alanine:2-oxoglutarate aminotransferase, EC 2.6.1.1, 2.6.1.57, 2.6.1.27
   2-Oxoglutarate + 3-Sulfinoalanine <-> L-Glutamate + 3-Sulfinopyruvate  (cytosol)
   Genes: CP000139_1_149 or CP000139_1_2279

10. 5-Hydroxy-L-tryptophan:2-oxoglutarate aminotransferase, EC 2.6.1.1, 2.6.1.57, 2.6.1.27
   2-Oxoglutarate + 5-Hydroxy-L-tryptophan <-> L-Glutamate + 5-Hydroxyindolepyruvate  (cytosol)
   Genes: CP000139_1_149 or CP000139_1_2279

11. 2-keto-4-methylthiobutyrate transamination, EC 2.6.1.1, 2.6.1.57, 2.6.1.27
   L-Glutamate + 4-methylthio 2-oxobutyrate <-> 2-Oxoglutarate + L-Methionine  (cytosol)
   Genes: CP000139_1_149 or CP000139_1_2279

12. L-erythro-4-Hydroxyglutamate:2-oxoglutarate aminotransferase, EC 2.6.1.1, 2.6.1.57, 2.6.1.27
   2-Oxoglutarate + (2S,4R)-2-amino-4-hydroxypentanedioate <-> L-Glutamate + (2R)-2-hydroxy-4-oxopentanedioate  (cytosol)
   Genes: CP000139_1_149 or CP000139_1_2279

Genes: CP000139_1_149, CP000139_1_2279, CP000139_1_2080

Subsystem: L-phenylalanine biosynthesis I